Path2Models BMID000000140250: Phosphonate and phosphinate metabolism
Organism: Bacillus anthracis str. Sterne
3 reactions and 3 genes.
The model assigns no subsystems; reactions are grouped by the KEGG pathway of their KEGG reaction, so a group may be only a fragment of its pathway. Arrows are two-way because the pipeline did not curate directions.

1. Phosphonoacetate phosphonohydrolase (MNXR6705_i), EC 3.11.1.2
   H2O + hydrogen phosphonatoacetate(2-) <=> H(+) + acetate + phosphate  (intracellular)
   Genes: BAS4812

2. (2-Aminoethyl)phosphonate:pyruvate aminotransferase (MNXR8053_i), EC 2.6.1.37
   (2-aminoethyl)phosphonic acid zwitterion + pyruvate <=> L-alanine zwitterion + phosphonoacetaldehyde  (intracellular)
   Genes: BAS1240

3. 2-Phosphonoacetaldehyde phosphonohydrolase (MNXR6727_i), EC 3.11.1.1
   H2O + phosphonoacetaldehyde <=> H(+) + acetaldehyde + phosphate  (intracellular)
   Genes: BAS1239